One subsystem of 1950378.0 (lanl/friendlyNets), a genome-scale metabolic model of Bacteroidales bacterium UBA1176: 20 reactions and 13 genes.
The model file names no subsystems; reactions are grouped by the subsystem or pathway that their identifiers have in BiGG, VMH, KEGG or MetaCyc, so a group may be only a fragment of its pathway.

1. phosphoenolpyruvate:D-arabinose-5-phosphate C-(1-carboxyvinyl)transferase (phosphate-hydrolysing, 2-carboxy-2-oxoethyl-forming), EC 2.5.1.55, 4.1.2.16
   H2O + Phosphoenolpyruvate + D-Arabinose5-phosphate -> 3-Deoxy-D-manno-octulosonate8-phosphate + Phosphate  (cytosol)
   Genes: MDA3821803.1

2. 3-Deoxy-D-manno-octulosonate-8-phosphate 8-phosphohydrolase, EC 3.1.3.45
   H2O + 3-Deoxy-D-manno-octulosonate8-phosphate -> Phosphate + KDO  (cytosol)

3. CTP:3-deoxy-D-manno-octulosonate cytidylyltransferase, EC 2.7.7.38
   KDO + CTP -> CMP-KDO + PPi + H+  (cytosol)
   Genes: MDA3823453.1

4. CMP-3-deoxy-D-manno-oct-2-ulosonate:(KDO)-lipid IVA 3-deoxy-D-manno-oct-2-ulosonate transferase, EC 2.4.99.13
   KDO-lipid IV(A) + CMP-KDO -> CMP + H+ + kdo2-lipid iva  (cytosol)

5. Endotoxin Synthesis (lauroyl transferase), EC 2.3.1.-, 2.3.1.241
   kdo2-lipid iva + Dodecanoyl-ACP -> Lauroyl-KDO2-lipid IV(A) + ACP  (cytosol)

6. Endotoxin Synthesis (myristoyl transferase), EC 2.3.1.-
   Lauroyl-KDO2-lipid IV(A) + Myristoyl-ACP -> kdo2-lipid a + ACP  (cytosol)

7. CMP-3-deoxy-D-manno-oct-2-ulosonate:lipid IVA 3-deoxy-D-manno-oct-2-ulosonate transferase, EC 2.4.99.12
   CMP-KDO + Lipid IV(A) -> CMP + H+ + KDO-lipid IV(A)  (cytosol)

8. D-glycero-beta-D-manno-heptose-7-phosphate aldose-ketose-isomerase, EC 5.3.1.28
   Sedoheptulose7-phosphate <-> D-Glycero-D-manno-heptose7-phosphate  (cytosol)
   Genes: MDA3821616.1

9. ATP:D-glycero-beta-D-manno-heptose 7-phosphate 1-phosphotransferase, EC 2.7.1.167
   D-Glycero-D-manno-heptose7-phosphate + ATP -> D-Glycero-D-manno-heptose1-7-bisphosphate + ADP + H+  (cytosol)
   Genes: MDA3823688.1 or MDA3823688.1

10. D-glycero-beta-D-manno-heptose 1,7-bisphosphate 7-phosphohydrolase, EC 3.1.3.82
   H2O + D-Glycero-D-manno-heptose1-7-bisphosphate -> D-Glycero-D-manno-heptose1-phosphate + Phosphate  (cytosol)
   Genes: MDA3823412.1

11. ATP:D-glycero-beta-D-manno-heptose 1-phosphate adenylyltransferase, EC 2.7.7.70
   ATP + D-Glycero-D-manno-heptose1-phosphate -> ADP-D-glycero-D-manno-heptose + PPi  (cytosol)
   Genes: MDA3823688.1 or MDA3823688.1

12. ADP-D-glycero-D-manno-heptose 6-epimerase, EC 5.1.3.20
   ADP-D-glycero-D-manno-heptose <-> ADP-L-glycero-D-manno-heptose  (cytosol)
   Genes: MDA3822947.1

13. (R)-3-Hydroxytetradecanoly-[acyl-carrier-protein]:UDP-N-acetyl-glucosamine 3-O-(3-hydroxytetradecanoyl)transferase, EC 2.3.1.129
   UDP-N-acetylglucosamine + H+ + HMA -> UDP-3-O-(beta-hydroxymyristoyl)-N-acetylglucosamine + ACP  (cytosol)
   Genes: MDA3821338.1

14. UDP-3-O-[(3R)-3-hydroxymyristoyl]-N-acetylglucosamine amidohydrolase, EC 3.5.1.108
   UDP-3-O-(beta-hydroxymyristoyl)-N-acetylglucosamine + H2O <-> Acetate + UDP-3-O-(beta-hydroxymyristoyl)-D-glucosamine  (cytosol)
   Genes: MDA3822730.1

15. (3R)-3-hydroxymyristoyl-[acyl-carrier protein]:UDP-3-O-[(3R)-3-hydroxymyristoyl]-alpha-D-glucosamine N-acetyltransferase, EC 2.3.1.191
   UDP-3-O-(beta-hydroxymyristoyl)-D-glucosamine + HMA -> UDP-2,3-bis(3-hydroxytetradecanoyl)glucosamine + ACP  (cytosol)
   Genes: MDA3822731.1 or MDA3821340.1

16. UDP-2,3-bis(3-hydroxytetradecanoyl)glucosamine:2,3-bis-(3-hydroxytetradecanoyl)-alpha-D-glucosaminyl-1-phosphate 2,3-bis(3-hydroxytetradecanoyl)-glucosaminyltransferase, EC 2.4.1.182
   UDP-2,3-bis(3-hydroxytetradecanoyl)glucosamine + Lipid X <-> UDP + Lipid A disaccharide  (cytosol)
   Genes: MDA3822572.1

17. ATP:2,3,2',3'-tetrakis(3-hydroxytetradecanoyl)-D-glucosaminyl-beta-D-1,6-glucosaminyl-alpha-phosphate 4-O'-phosphotransferase, EC 2.7.1.130
   Lipid A disaccharide + ATP -> Lipid IV(A) + ADP + H+  (cytosol)
   Genes: MDA3823820.1

18. UDP-2,3-bis[(3R)-3-hydroxymyristoyl]-alpha-D-glucosamine 2,3-bis[(3R)-3-hydroxymyristoyl]-beta-D-glucosaminyl 1-phosphate phosphohydrolase, EC 3.6.1.54
   H2O + UDP-2,3-bis(3-hydroxytetradecanoyl)glucosamine -> 2 H+ + UMP + Lipid X  (cytosol)

19. D-glycero-alpha-D-manno-heptose 7-phosphate aldose-ketose-isomerase, EC 5.3.1.28
   Sedoheptulose7-phosphate <-> (5R)-5-[(1R)-1-hydroxy-2-(phosphonatooxy)ethyl]-alpha-D-lyxopyranose  (cytosol)
   Genes: MDA3821616.1

20. ATP:D-glycero-alpha-D-manno-heptose 7-phosphate 1-phosphotransferase, EC 2.7.1.168
   ATP + (5R)-5-[(1R)-1-hydroxy-2-(phosphonatooxy)ethyl]-alpha-D-lyxopyranose -> (5R)-5-[(1R)-1-hydroxy-2-(phosphonatooxy)ethyl]-1-O-phosphonato-alpha-D-lyxopyranose + ADP + H+  (cytosol)
   Genes: MDA3822693.1

Subsystem: Lipopolysaccharide biosynthesis